A KEGG organism pathway
Organism: Haemophilus influenzae F3031 (nontypeable) (Prokaryotes > Bacteria > other Gammaproteobacteria > Haemophilus)
Projected from a reference pathway through KEGG orthologs, so not all of it need apply to this organism.

[Reaction sequence 1]
1. D-Fructose 6-phosphate => D-Glucosamine 6-phosphate. L-Glutamine + D-Fructose 6-phosphate <=> L-Glutamate + D-Glucosamine 6-phosphate (R00768, EC 2.6.1.16). Catalysed by glutamine---fructose-6-phosphate transaminase (isomerizing): HIBPF_19030.
2. D-Glucosamine 6-phosphate <=> alpha-D-Glucosamine 1-phosphate. alpha-D-Glucosamine 1-phosphate <=> D-Glucosamine 6-phosphate (R02060, EC 5.4.2.10). Catalysed by phosphoglucosamine mutase: HIBPF_08150.
3. alpha-D-Glucosamine 1-phosphate => N-Acetyl-alpha-D-glucosamine 1-phosphate. Acetyl-CoA + alpha-D-Glucosamine 1-phosphate <=> CoA + N-Acetyl-alpha-D-glucosamine 1-phosphate (R05332, EC 2.3.1.157). Catalysed by bifunctional UDP-N-acetylglucosamine pyrophosphorylase / glucosamine-1-phosphate N-acetyltransferase: HIBPF_16380.
4. N-Acetyl-alpha-D-glucosamine 1-phosphate => UDP-N-acetyl-alpha-D-glucosamine. UTP + N-Acetyl-alpha-D-glucosamine 1-phosphate <=> Diphosphate + UDP-N-acetyl-alpha-D-glucosamine (R00416, EC 2.7.7.23). Catalysed by bifunctional UDP-N-acetylglucosamine pyrophosphorylase / glucosamine-1-phosphate N-acetyltransferase: HIBPF_16380.
5. UDP-N-acetyl-alpha-D-glucosamine => UDP-N-acetyl-3-(1-carboxyvinyl)-D-glucosamine. Phosphoenolpyruvate + UDP-N-acetyl-alpha-D-glucosamine <=> UDP-N-acetyl-3-(1-carboxyvinyl)-D-glucosamine + Orthophosphate (R00660, EC 2.5.1.7). Catalysed by UDP-N-acetylglucosamine 1-carboxyvinyltransferase: HIBPF_11860.
6. UDP-N-acetyl-3-(1-carboxyvinyl)-D-glucosamine => UDP-N-acetylmuramate. UDP-N-acetylmuramate + NAD+ <=> UDP-N-acetyl-3-(1-carboxyvinyl)-D-glucosamine + NADH + H+ (R03191, EC 1.3.1.98). Catalysed by UDP-N-acetylmuramate dehydrogenase: HIBPF_02120. Alternatively: UDP-N-acetylmuramate + NADP+ <=> UDP-N-acetyl-3-(1-carboxyvinyl)-D-glucosamine + NADPH + H+ (R03192, EC 1.3.1.98). Catalysed by UDP-N-acetylmuramate dehydrogenase: HIBPF_02120.

[Reaction sequence 2]
1. alpha-D-Galactose => alpha-D-Galactose 1-phosphate. ATP + alpha-D-Galactose <=> ADP + alpha-D-Galactose 1-phosphate (R01092, EC 2.7.1.6). Catalysed by galactokinase: HIBPF_14890.
2. alpha-D-Galactose 1-phosphate <=> UDP-alpha-D-galactose. UDP-glucose + alpha-D-Galactose 1-phosphate <=> D-Glucose 1-phosphate + UDP-alpha-D-galactose (R00955, EC 2.7.7.12). Catalysed by UDPglucose--hexose-1-phosphate uridylyltransferase: HIBPF_14880.

[Further reactions]
- D-Glucose 1-phosphate <=> UDP-glucose. UTP + D-Glucose 1-phosphate <=> Diphosphate + UDP-glucose (R00289, EC 2.7.7.9). Catalysed by UTP--glucose-1-phosphate uridylyltransferase: galU (HIBPF_14960).
- N-Acetyl-D-glucosamine => N-Acetyl-D-glucosamine 6-phosphate. ATP + N-Acetyl-D-glucosamine <=> ADP + N-Acetyl-D-glucosamine 6-phosphate (R01201, EC 2.7.1.59). Catalysed by N-acetylglucosamine kinase: HIBPF_20120.
- D-Mannose 6-phosphate <=> D-Mannose 1-phosphate (R01818, EC 5.4.2.8). Catalysed by phosphomannomutase: pgmB (HIBPF_15660).
- UDP-glucose <=> UDP-alpha-D-galactose (R00291, EC 5.1.3.2). Catalysed by UDP-glucose 4-epimerase: galE (HIBPF_03010).
- D-Glucosamine 6-phosphate => D-Fructose 6-phosphate. D-Glucosamine 6-phosphate + H2O <=> D-Fructose 6-phosphate + Ammonia (R00765, EC 3.5.99.6). Catalysed by glucosamine-6-phosphate deaminase: HIBPF_19650.
- N-Acetyl-D-mannosamine => N-Acetyl-D-mannosamine 6-phosphate. ATP + N-Acetyl-D-mannosamine <=> ADP + N-Acetyl-D-mannosamine 6-phosphate (R02705, EC 2.7.1.60). Catalysed by N-acylmannosamine kinase: HIBPF_19680.
- N-Acetyl-D-mannosamine 6-phosphate <=> N-Acetyl-D-glucosamine 6-phosphate. N-Acetyl-D-glucosamine 6-phosphate <=> N-Acetyl-D-mannosamine 6-phosphate (R02087, EC 5.1.3.9). Catalysed by N-acylglucosamine-6-phosphate 2-epimerase: HIBPF_19690.
- N-Acetyl-D-glucosamine 6-phosphate => D-Glucosamine 6-phosphate. N-Acetyl-D-glucosamine 6-phosphate + H2O <=> D-Glucosamine 6-phosphate + Acetate (R02059, EC 3.5.1.25). Catalysed by N-acetylglucosamine-6-phosphate deacetylase: HIBPF_19640.
- N-Acetyl-D-glucosamine => N-Acetyl-D-glucosamine 6-phosphate. Protein N(pi)-phospho-L-histidine + N-Acetyl-D-glucosamine <=> Protein histidine + N-Acetyl-D-glucosamine 6-phosphate (R05199, EC 2.7.1.193). Catalysed by sugar PTS system EIIA component: HIBPF_04750.
- Chitobiose => N-Acetyl-D-glucosamine. Chitobiose + H2O <=> 2 N-Acetyl-D-glucosamine (R00022, EC 3.2.1.52). Catalysed by beta-N-acetylhexosaminidase: HIBPF_12880.
- N-Acetylmuramate => N-Acetylmuramic acid 6-phosphate. N-Acetylmuramate + Protein N(pi)-phospho-L-histidine <=> N-Acetylmuramic acid 6-phosphate + Protein histidine (R08559, EC 2.7.1.192). Catalysed by sugar PTS system EIIA component: HIBPF_04750.
- alpha-D-Glucose 6-phosphate <=> beta-D-Fructose 6-phosphate (R02740, EC 5.3.1.9). Catalysed by glucose-6-phosphate isomerase: HIBPF_09810.
- alpha-D-Glucose 6-phosphate <=> D-Fructose 6-phosphate (R13199, EC 5.3.1.9). Catalysed by glucose-6-phosphate isomerase: HIBPF_09810.
- D-Glucose => alpha-D-Glucose 6-phosphate. Protein N(pi)-phospho-L-histidine + D-Glucose <=> Protein histidine + alpha-D-Glucose 6-phosphate (R02738, EC 2.7.1.199). Catalysed by sugar PTS system EIIA component: HIBPF_04750.

[Compounds on the reference map, across all species]
UDP-glucose; D-Glucose; UDP-N-acetyl-alpha-D-glucosamine; UDP-alpha-D-galactose; D-Fructose 6-phosphate; D-Fructose; GDP-mannose; D-Glucose 1-phosphate; CMP-N-acetylneuraminate; N-Acetyl-D-glucosamine; D-Mannose; UDP-glucuronate; D-Xylose; UDP-D-xylose; D-Glucuronate; UDP-N-acetyl-D-galactosamine; D-Arabinose; L-Arabinose; alpha-D-Glucose; N-Acetylneuraminate; D-Mannose 6-phosphate; GDP-L-fucose; D-Glucosamine; D-Galacturonate; D-Glucosamine 6-phosphate; N-Acetyl-D-glucosamine 6-phosphate; GDP-glucose; alpha-D-Galactose 1-phosphate; Chitin; ADP-glucose; CDP-glucose; UDP-D-galacturonate; D-Mannose 1-phosphate; N-Acetyl-D-mannosamine; alpha-D-Glucose 6-phosphate; Pectin; Chitosan; UDP-L-arabinose; GDP-D-mannuronate; alpha-D-Galactose; Ferricytochrome b5; Ferrocytochrome b5; L-Fucose; UDP-N-acetylmuramate; N-Acetyl-D-galactosamine; UDP-N-acetyl-D-mannosamine; CDP-4-dehydro-6-deoxy-D-glucose; GDP-4-dehydro-6-deoxy-D-mannose; UDP-apiose; Chitobiose; CDP-abequose; UDP-L-rhamnose; GDP-L-galactose; 1,4-beta-D-Xylan; Arabinan; N-Acetylmuramate; GDP-6-deoxy-D-talose; L-Fucose 1-phosphate; GDP-6-deoxy-D-mannose; N-Glycoloyl-neuraminate; CDP-3,6-dideoxy-D-glucose; CDP-3,6-dideoxy-D-mannose; CMP-N-glycoloylneuraminate; UDP-alpha-D-galactofuranose; beta-L-Arabinose 1-phosphate; 1-Phospho-alpha-D-galacturonate; UDP-4-dehydro-6-deoxy-D-glucose; N-Acetyl-D-mannosamine 6-phosphate; CDP-4-dehydro-3,6-dideoxy-D-glucose; N-Acetyl-alpha-D-glucosamine 1-phosphate; UDP-N-acetyl-2-amino-2-deoxy-D-glucuronate; UDP-2-acetamido-4-dehydro-2,6-dideoxyglucose; UDP-2-acetamido-4-amino-2,4,6-trideoxy-alpha-D-glucose; UDP-N-acetyl-3-(1-carboxyvinyl)-D-glucosamine; D-Glucuronate 1-phosphate; D-Glucosaminide; alpha-D-Glucosamine 1-phosphate; UDP-N-acetyl-D-mannosaminouronate; N-Acetylneuraminate 9-phosphate; D-Galactosamine 6-phosphate; UDP-6-sulfoquinovose; UDP-N-acetyl-D-galactosaminuronic acid; GDP-L-gulose; UDP-L-Ara4N; UDP-L-Ara4FN; UDP-L-Ara4O; Undecaprenyl phosphate alpha-L-Ara4FN; Undecaprenyl phosphate alpha-L-Ara4N; alpha-D-Arabinopyranose 1-phosphate; N-Acetylmuramic acid 6-phosphate; GDP-D-arabinopyranose; CDP-4-dehydro-3,6-dideoxy-D-glucose epimer; CDP-ascarylose; UDP-4-keto-rhamnose; N-Acetyl-alpha-D-galactosamine 1-phosphate; UDP-L-arabinofuranose; UDP-2,3-diacetamido-2,3-dideoxy-alpha-D-glucuronate; UDP-2,3-diacetamido-2,3-dideoxy-alpha-D-mannuronate; 1,6-Anhydro-N-acetyl-beta-muramate; UDP-2-acetamido-2,6-dideoxy-beta-L-arabino-hexos-4-ulose; UDP-4-amino-4,6-dideoxy-N-acetyl-beta-L-altrosamine; UDP-2,4-bis(acetamido)-2,4,6-trideoxy-beta-L-altropyranose; 2,4-Bis(acetamido)-2,4,6-trideoxy-beta-L-altropyranose; Pseudaminic acid; CMP-pseudaminic acid; UDP-N,N'-diacetylbacillosamine; UDP-2-acetamido-3-amino-2,3-dideoxy-alpha-D-glucuronate; UDP-2-acetamido-2-deoxy-alpha-D-ribo-hex-3-uluronate; N,N'-Diacetyllegionaminate; CMP-N,N'-diacetyllegionaminate; 2,4-Diacetamido-2,4,6-trideoxy-D-mannopyranose; GDP-4-amino-4,6-dideoxy-alpha-D-mannose; GDP-4-acetamido-4,6-dideoxy-alpha-D-mannose; 3-Deoxy-D-glycero-D-galacto-non-2-ulopyranosonate; N-Acetylmuramic acid alpha-1-phosphate; 3-Deoxy-D-glycero-D-galacto-non-2-ulopyranosonate 9-phosphate; CMP-3-deoxy-D-glycero-D-galacto-non-2-ulopyranosonate; alpha-D-Galactosamine 1-phosphate

Name of this pathway: Amino sugar and nucleotide sugar metabolism - Haemophilus influenzae F3031 (nontypeable)
KEGG pathway hif00520
Class: Metabolism > Carbohydrate metabolism

[Modules complete in this genome]
- UDP-Gal biosynthesis, Gal => UDP-Gal (M00554)
- UDP-GlcNAc biosynthesis, prokaryotes, Fru-6P => UDP-GlcNAc (M00909)
- UDP-MurNAc biosynthesis, Fru-6P => UDP-MurNAc (M00995)

[Related pathways]
- Glycolysis / Gluconeogenesis; Pentose and glucuronate interconversions; Fructose and mannose metabolism; Galactose metabolism; Starch and sucrose metabolism; Lipopolysaccharide biosynthesis; Peptidoglycan biosynthesis
